Exchange and demand reactions in Streptomyces xiamenensis
Subsystem of KBase model GCF_000993785.2, a genome-scale metabolic model of Streptomyces xiamenensis. It holds 91 reactions.

Boundary reactions, extracellular space, leaves the system: Gly-Gln; ARSENOBETAINE; Amylotriose; BET; Gly-Cys; D-Mannitol; L-methionine R-oxide; Gly-Met; Spermidine; Maltohexaose; gly-asp-L; Vitamin B12; N-Acetyl-D-glucosamine; Gly-Phe; Thyminose; Glycerol-3-phosphate; Thiamin; D-Methionine; Sorbitol; Hg2+; Sucrose; Maltose; Nitrite; Ala-His; Ursin; Cys-Gly; L-Valine; Ala-Gln; Cd2+; BIOT; LACT; Ala-Leu; L-alanylglycine; Cbl; L-Methionine S-oxide; L-Glutamate; GLUM; L-Arabinose; Pb; L-Methionine; Arsenate; CO2; Vitamin B12r; Gly-Tyr; ala-L-asp-L; Gly-Leu; ala-L-glu-L; Nitrate; Ferrichrome; gly-glu-L; met-L-ala-L; Malonate; L-Leucine; D-Ribose; Arsenite; gly-pro-L; Glycerol; PPi; Putrescine; TRHL; L-Proline; Glycine; Salicin; L-Isoleucine; Dulcose; D-Mannose; HYXN; Choline; ala-L-Thr-L; gly-asn-L; D-Fructose.

Boundary reactions, extracellular space, both ways: Ca2+; O2; H+; Sulfate; Mn2+; Cl-; fe3; K+; Co2+; Phosphate; Cu2+; Zn2+; Mg; D-Glucose; NH3; Na+; H2O.

Boundary reactions, cytosol, leaves the system: Biomass; glycogen(n-1); S-Adenosyl-4-methylthio-2-oxobutanoate.